SRR9206496.asm1 (Gibbons-Lab/2021_microbiome_course_data): Fructose and mannose metabolism
Organism: an organism or community that the file does not name
8 reactions and 12 genes.
The model file names no subsystems; reactions are grouped by the subsystem or pathway that their identifiers have in BiGG, VMH, KEGG or MetaCyc, so a group may be only a fragment of its pathway.

1. A6PAG
   ATP + D-Galactose -> ADP + D-Galactose 6-phosphate + H+  (cytosol)
   Genes: k141_34_17

2. A6PAG2
   ATP + Beta D-Galactose -> ADP + D-Galactose 6-phosphate + H+  (cytosol)
   Genes: k141_34_17

3. CD6P
   CTP + D-Fructose 6-phosphate -> CDP + D-Fructose 1,6-bisphosphate + H+  (cytosol)
   Genes: k141_159_229

4. D Fructose 1 phosphate D glyceraldehyde 3 phosphate lyase (FBA2), EC 4.1.2.13
   D-Fructose 1-phosphate <-> Dihydroxyacetone phosphate + D-Glyceraldehyde  (cytosol)
   Genes: k141_138_32

5. ID6P
   D-Fructose 6-phosphate + ITP -> D-Fructose 1,6-bisphosphate + H+ + IDP  (cytosol)
   Genes: k141_159_229

6. Mannose 1 phosphate guanylyltransferase (MAN1PT), EC 2.7.7.13
   GTP + H+ + D-Mannose 1-phosphate -> GDP-D-mannose + Diphosphate  (cytosol)
   Genes: k141_121_22 or k141_29_10 or k141_29_23 or k141_32_23 or k141_91_23

7. D sorbitol dehydrogenase  D fructose producing (SBTD_D2), EC 1.1.1.14, 1.1.1.15
   Nicotinamide adenine dinucleotide + D-Sorbitol -> D-Fructose + H+ + Nicotinamide adenine dinucleotide - reduced  (cytosol)
   Genes: k141_128_190 or k141_77_6 or k141_94_25 or k141_96_82

8. UTP:D-fructose-6-phosphate 1-phosphotransferase EC:2.7.1.11 (r0191)
   D-Fructose 6-phosphate + UTP -> D-Fructose 1,6-bisphosphate + H+ + UDP  (cytosol)
   Genes: k141_159_229

Genes: k141_34_17, k141_159_229, k141_138_32, k141_121_22, k141_29_10, k141_29_23, k141_32_23, k141_91_23, k141_128_190, k141_77_6, k141_94_25, k141_96_82